Exopolysaccharide biosynthesis - Salmonella enterica subsp. enterica serovar Enteritidis OLF-SE1-1019-1
KEGG pathway senl00543
Organism: Salmonella enterica subsp. enterica serovar Enteritidis OLF-SE1-1019-1 (Prokaryotes > Bacteria > Enterobacteria > Salmonella)
Genes are placed on KEGG's reference pathway by orthology. The organism may not use every step.
Class: Metabolism > Glycan biosynthesis and metabolism

[Genes]
cysE (IY59_18620): serine acetyltransferase [K00640; EC 2.3.1.30]
IY59_19685: UDP-phosphate N-acetylglucosaminyl 1-phosphate transferase [K02851; EC 2.7.8.33, 2.7.8.35]
IY59_19740: UDP-N-acetyl-D-mannosaminuronic acid transferase [K02852; EC 2.4.1.180]
IY59_10920: putative colanic acid biosynthesis glycosyltransferase WcaI [K03208]
IY59_10905: UDP-glucose lipid carrier transferase [K03606; EC 2.7.8.31]
IY59_10940: putative colanic acid biosynthesis acetyltransferase WcaF [K03818; EC 2.3.1.-]
IY59_19730: 4-alpha-L-fucosyltransferase [K12582; EC 2.4.1.325]
IY59_10945: colanic acid biosynthesis glycosyl transferase [K13683; EC 2.4.-.-]
IY59_10955: glycosyl transferase [K13684; EC 2.4.-.-]
IY59_10890: colanic acid biosynthesis glycosyltransferase WcaL [K16703; EC 2.4.-.-]
IY59_10895: colanic acid/amylovoran biosynthesis protein WcaK/AmsJ [K16710]
IY59_10965: putative colanic acid biosynthesis glycosyltransferase WcaA [K25875]
